Reactions with no subsystem in an organism or community that the file does not name (part 9 of 14)
Subsystem of gmx (ericamanga/SoybeanSeedModel), a genome-scale metabolic model of an organism or community that the file does not name. It holds 2664 reactions and 6118 genes.

reaction | equation | compartment | EC | gene rule | PMID
5.1.1.17-RXN | isopenicillin N → penicillin N | cytosol | - | GLYMA.03G228300 or GLYMA.20G092400 or GLYMA.10G137700 or GLYMA.02G007800 or GLYMA.19G225600 | -
5.1.1.18-RXN | L-Serine → D-serine | cytosol | - | GLYMA.05G206600 or GLYMA.08G013500 | -
DSERDEAM-RXN | D-serine → pyruvate + ammonium | cytosol | - | GLYMA.05G206600 or GLYMA.08G013500 | -
RXN-15581 | D-serine → H+ + H2O + 2-aminoprop-2-enoate | cytosol | - | GLYMA.08G013500 or GLYMA.05G206600 | -
ACETATE--COA-LIGASE-RXN | coenzyme A + Acetate + ATP → diphosphate + acetyl-CoA + AMP | peroxisome | - | GLYMA.15G135700 or GLYMA.09G029900 or GLYMA.07G242200 or GLYMA.17G031800 or GLYMA.07G242100 or GLYMA.08G115400 or GLYMA.06G208400 or GLYMA.05G155800 or GLYMA.15G207200 or GLYMA.19G107300 or GLYMA.16G044600 or GLYMA.05G157600 or GLYMA.08G113600 or GLYMA.04G144600 | -
ACETYL-COA-ACETYLTRANSFER-RXN | 2 acetyl-CoA ⇌ coenzyme A + acetoacetyl-CoA | peroxisome | - | GLYMA.02G308500 or GLYMA.14G004600 or GLYMA.07G268500 or GLYMA.17G005300 | -
CITSYN-RXN | H2O + acetyl-CoA + Oxaloacetate → H+ + coenzyme A + Citrate | peroxisome | - | GLYMA.08G157700 or GLYMA.08G311200 or GLYMA.02G288500 or GLYMA.18G104400 or GLYMA.14G026400 or GLYMA.15G268500 | -
MALSYN-RXN | H2O + acetyl-CoA + Glyoxalate → H+ + coenzyme A + L-Malate | peroxisome | - | GLYMA.17G128100 or GLYMA.05G045900 or GLYMA.17G128000 | -
MALATE-DEH-RXN | NAD+ + L-Malate ⇌ NADH + H+ + Oxaloacetate | peroxisome | - | GLYMA.05G026300 or GLYMA.07G113600 or GLYMA.12G159300 or GLYMA.06G231500 or GLYMA.11G043900 or GLYMA.13G104800 or GLYMA.07G185400 or GLYMA.02G005500 or GLYMA.08G063800 or GLYMA.10G006500 or GLYMA.17G100600 or GLYMA.01G197700 or GLYMA.01G197700 or GLYMA.17G100600 or GLYMA.10G006500 or GLYMA.08G063800 or GLYMA.02G005500 or GLYMA.07G185400 or GLYMA.13G104800 or GLYMA.11G043900 or GLYMA.06G231500 or GLYMA.12G159300 or GLYMA.07G113600 or GLYMA.05G026300 | -
ASPAMINOTRANS-RXN | 2-KETOGLUTARATE_x + L-ASPARTATE_x ⇌ L-Glutamate + Oxaloacetate | peroxisome | - | GLYMA.08G138800 or GLYMA.11G238300 or GLYMA.11G238200 or GLYMA.05G181000 or GLYMA.18G019100 or GLYMA.18G177700 or GLYMA.06G082400 or GLYMA.03G037700 or GLYMA.17G216000 or GLYMA.04G080700 or GLYMA.14G111800 or GLYMA.01G131100 or GLYMA.06G275700 or GLYMA.16G203600 or GLYMA.09G152700 or GLYMA.12G129700 | -
GPT | 2-KETOGLUTARATE_x + L-alanine ⇌ pyruvate + L-Glutamate | peroxisome | - | GLYMA.02G038100 or GLYMA.01G026700 or GLYMA.16G013900 or GLYMA.07G045900 or GLYMA.01G027400 or GLYMA.02G037600 | -
GLYCINE-AMINOTRANSFERASE-RXN | 2-KETOGLUTARATE_x + Glycine ⇌ Glyoxalate + L-Glutamate | peroxisome | - | GLYMA.02G038100 or GLYMA.01G026700 or GLYMA.10G122900 or GLYMA.08G302600 or GLYMA.18G116900 | -
ALANINE--GLYOXYLATE-AMINOTRANSFERASE-RXN | L-alanine + Glyoxalate ⇌ pyruvate + Glycine | peroxisome | - | GLYMA.02G038100 or GLYMA.01G026700 or GLYMA.10G122900 or GLYMA.11G235900 or GLYMA.09G278300 or GLYMA.18G210500 or GLYMA.08G140200 or GLYMA.08G302600 or GLYMA.11G236200 or GLYMA.05G182600 or GLYMA.03G040600 or GLYMA.18G116900 or GLYMA.18G021000 or GLYMA.01G129400 | -
SERINE-GLYOXYLATE-AMINOTRANSFERASE-RXN | Glyoxalate + L-Serine ⇌ Glycine + hydroxypyruvate | peroxisome | - | GLYMA.10G122900 or GLYMA.08G302600 or GLYMA.18G116900 | -
HYDROXYPYRUVATE-REDUCTASE-RXN | NADH + H+ + hydroxypyruvate → NAD+ + Glycerate | peroxisome | - | GLYMA.07G081800 or GLYMA.04G110700 or GLYMA.07G082100 or GLYMA.03G020000 or GLYMA.03G019900 or GLYMA.07G082000 or GLYMA.10G281400 or GLYMA.08G205000 or GLYMA.20G107800 or GLYMA.07G081900 or GLYMA.07G019900 or GLYMA.18G237800 or GLYMA.09G255200 | -
citrate dehydratase | citrate ⇌ H2O + cis-aconitate | cytosol | - | GLYMA.03G135100 or GLYMA.20G036700 or GLYMA.19G065100 or GLYMA.01G216100 or GLYMA.01G162800 or GLYMA.14G105300 or GLYMA.12G098900 or GLYMA.12G171900 or GLYMA.13G308700 or GLYMA.11G165500 or GLYMA.06G305700 or GLYMA.12G193800 or GLYMA.01G053900 or GLYMA.11G080600 | -
cis-aconitate hydratase | H2O + cis-aconitate → D-threo-isocitrate | cytosol | - | GLYMA.12G098900 or GLYMA.12G193800 or GLYMA.06G305700 or GLYMA.11G080600 or GLYMA.01G162800 or GLYMA.13G308700 or GLYMA.03G135100 or GLYMA.20G036700 or GLYMA.19G065100 or GLYMA.01G216100 or GLYMA.14G105300 or GLYMA.12G171900 or GLYMA.11G165500 or GLYMA.01G053900 | -
isocitrate dehydrogenase (NADP+) | NADP+ + D-threo-isocitrate → H+ + NADPH + oxalosuccinate | cytosol | - | GLYMA.02G241200 or GLYMA.08G160500 or GLYMA.05G005300 or GLYMA.15G266700 or GLYMA.19G005100 or GLYMA.14G211000 | -
oxalosuccinate decarboxylase | H+ + oxalosuccinate → CO2 + 2-oxoglutarate | cytosol | - | GLYMA.02G241200 or GLYMA.08G160500 or GLYMA.05G005300 or GLYMA.15G266700 or GLYMA.19G005100 or GLYMA.14G211000 | -
THYMINE-DIOXYGENASE-RXN | oxygen + 2-oxoglutarate + thymine → CO2 + succinate + 5-hydroxymethyluracil | cytosol | - | GLYMA.12G006900 or GLYMA.08G339800 | -
ADENYL-KIN-RXN | ATP + AMP → 2 ADP | cytosol | - | GLYMA.01G111700 or GLYMA.09G096800 or GLYMA.13G136000 or GLYMA.16G059400 or GLYMA.10G187200 or GLYMA.16G158000 or GLYMA.03G176800 or GLYMA.02G076000 or GLYMA.10G048200 or GLYMA.19G177500 or GLYMA.15G203100 or GLYMA.05G046100 or GLYMA.06G171800 or GLYMA.09G234300 or GLYMA.16G135800 or GLYMA.05G046300 or GLYMA.19G088000 or GLYMA.02G164900 or GLYMA.20G203300 or GLYMA.17G128300 | -
ADENYL-KIN-RXN | AMP + ATP → 2 ADP | mitochondrion | - | GLYMA.01G111700 or GLYMA.09G096800 or GLYMA.13G136000 or GLYMA.16G059400 or GLYMA.10G187200 or GLYMA.16G158000 or GLYMA.03G176800 or GLYMA.02G076000 or GLYMA.10G048200 or GLYMA.19G177500 or GLYMA.15G203100 or GLYMA.05G046100 or GLYMA.06G171800 or GLYMA.09G234300 or GLYMA.16G135800 or GLYMA.05G046300 or GLYMA.19G088000 or GLYMA.02G164900 or GLYMA.20G203300 or GLYMA.17G128300 | -
ADENYL-KIN-RXN | AMP + ATP → 2 ADP | plastid | - | GLYMA.01G111700 or GLYMA.09G096800 or GLYMA.13G136000 or GLYMA.16G059400 or GLYMA.10G187200 or GLYMA.16G158000 or GLYMA.03G176800 or GLYMA.02G076000 or GLYMA.10G048200 or GLYMA.19G177500 or GLYMA.15G203100 or GLYMA.05G046100 or GLYMA.06G171800 or GLYMA.09G234300 or GLYMA.16G135800 or GLYMA.05G046300 or GLYMA.19G088000 or GLYMA.02G164900 or GLYMA.20G203300 or GLYMA.17G128300 | -
ADP-DEAMINASE-RXN | H+ + H2O + ADP → ammonium + IDP | cytosol | - | GLYMA.01G119500 or GLYMA.03G055900 or GLYMA.13G071100 or GLYMA.18G127300 or GLYMA.13G071000 or GLYMA.12G142700 or GLYMA.08G295700 | -
RXN-14120 | ATP + IDP → ADP + ITP | cytosol | - | - | -
RXN0-6382 | H2O + ITP → H+ + diphosphate + IMP | cytosol | - | - | -
HYPOXANPRIBOSYLTRAN-RXN | diphosphate + IMP → 5-phospho-alpha;-D-ribose 1-diphosphate + hypoxanthine | cytosol | - | GLYMA.10G220400 or GLYMA.20G171100 | -
NICOTINATEPRIBOSYLTRANS-RXN | H2O + ATP + 5-phospho-alpha;-D-ribose 1-diphosphate + nicotinate → phosphate + diphosphate + ADP + Nicotinate ribonucleotide | cytosol | - | GLYMA.04G168100 or GLYMA.11G054700 or GLYMA.17G172500 or GLYMA.01G187500 or GLYMA.05G094000 | -
NICONUCADENYLYLTRAN-RXN | H+ + ATP + Nicotinate ribonucleotide → diphosphate + nicotinate adenine dinucleotide | cytosol | - | GLYMA.02G300600 or GLYMA.19G097900 or GLYMA.17G150300 or GLYMA.14G013400 or GLYMA.02G300700 | -
NAD-SYNTH-NH3-RXN | ATP + ammonium + nicotinate adenine dinucleotide → NAD + H+ + diphosphate + AMP | cytosol | - | - | -
RXN-8444 | H2O + Nicotinate ribonucleotide → H+ + nicotinate + D-ribofuranose 5-phosphate | cytosol | - | - | -
RXN-8442 | H+ + nicotinate + D-ribulose 1-phosphate → phosphate + beta;-D-ribosylnicotinate | cytosol | - | - | -
RXN-8443 | ATP + beta;-D-ribosylnicotinate → H+ + ADP + Nicotinate ribonucleotide | cytosol | - | - | -
IMP-DEHYDROG-RXN | NAD + H2O + IMP → H+ + NADH + XMP | cytosol | - | GLYMA.08G164100 or GLYMA.15G263100 | -
GMP-SYN-NH3-RXN | ATP + ammonium + XMP → 2 H+ + diphosphate + GMP + AMP | cytosol | - | - | -
XMP-5'-nucleotidase | H2O + XMP → phosphate + xanthosine | cytosol | - | GLYMA.17G250700 or GLYMA.06G031900 | -
IMP 5'-nucleotidase | H2O + IMP → phosphate + inosine | cytosol | - | GLYMA.17G250700 or GLYMA.06G031900 | -
ALDOSE-6-PHOSPHATE-REDUCTASE-NADPH-RXN | NADP+ + D-sorbitol 6-phosphate → H+ + NADPH + beta;-D-glucose 6-phosphate | cytosol | - | GLYMA.11G110200 | -
ALLANTOINASE-RXN | H2O + S-ALLANTOIN_c → H+ + allantoate | cytosol | - | GLYMA.15G073000 or GLYMA.13G240500 or GLYMA.15G072900 or GLYMA.13G240600 | -
ALLANTOATE-DEIMINASE-RXN | 2 H+ + H2O + allantoate → CO2 + ammonium + S-ureidoglycine | cytosol | - | GLYMA.09G050800 or GLYMA.15G156900 | -
URUR-RXN | H2O + S-ureidoglycine → ammonium + S-ureidoglycolate | cytosol | - | GLYMA.17G148400 or GLYMA.05G066500 | -
UREIDOGLYCOLATE-HYDROLASE-RXN | 2 H+ + H2O + S-ureidoglycolate → CO2 + 2 ammonium + Glyoxalate | cytosol | - | GLYMA.10G184900 or GLYMA.14G120400 or GLYMA.20G205500 | -
ALLANTOICASE-RXN | H2O + allantoate → urea + S-ureidoglycolate | cytosol | - | - | -
alpha;-galactosidase | H2O + melibiose → beta;-D-glucose + alpha;-D-galactose | cytosol | - | - | -
AMP-DEAMINASE-RXN | H+ + H2O + AMP → ammonium + IMP | cytosol | - | GLYMA.12G142700 or GLYMA.18G127300 or GLYMA.01G119500 or GLYMA.13G071100 or GLYMA.03G055900 or GLYMA.08G295700 or GLYMA.13G071000 | -
AMP-5'-nucleotidase | H2O + AMP → phosphate + adenosine | cytosol | - | - | -
APYRASE-RXN | 2 H2O + ATP → 2 H+ + 2 phosphate + AMP | cytosol | - | GLYMA.02G107700 or GLYMA.01G154700 or GLYMA.01G047100 or GLYMA.11G089700 or GLYMA.16G043500 or GLYMA.16G043300 or GLYMA.16G043400 | -
ARGINASE-RXN | H2O + L-arginine → L-ornithine + Urea | mitochondrion | - | GLYMA.01G139300 or GLYMA.01G140200 or GLYMA.03G028000 or GLYMA.17G131300 | -
ORNCARBAMTRANSFER-RXN | L-ornithine + carbamoyl-phosphate ⇌ H+ + L-citrulline + phosphate | mitochondrion | - | GLYMA.06G030600 or GLYMA.04G030500 or GLYMA.08G206400 | -
Ornithine--oxo-glutarate aminotransferase | 2-oxoglutarate + L-ornithine ⇌ L-glutamate + L-glutamate-5-semialdehyde | mitochondrion | - | - | -
GPT | 2-oxoglutarate + L-alanine ⇌ L-glutamate + pyruvate | mitochondrion | - | GLYMA.02G038100 or GLYMA.01G026700 or GLYMA.16G013900 or GLYMA.07G045900 or GLYMA.01G027400 or GLYMA.02G037600 | -
ASPAMINOTRANS-RXN | 2-oxoglutarate + L-aspartate ⇌ Oxaloacetate + L-glutamate | mitochondrion | - | GLYMA.08G138800 or GLYMA.11G238300 or GLYMA.11G238200 or GLYMA.05G181000 or GLYMA.18G019100 or GLYMA.18G177700 or GLYMA.06G082400 or GLYMA.03G037700 or GLYMA.17G216000 or GLYMA.04G080700 or GLYMA.14G111800 or GLYMA.01G131100 or GLYMA.06G275700 or GLYMA.16G203600 or GLYMA.09G152700 or GLYMA.12G129700 | -
Isoleucine transaminase | 2-oxoglutarate + L-Isoleucine ⇌ (S)-3-methyl-2-oxopentanoate + L-glutamate | mitochondrion | - | GLYMA.10G156700 or GLYMA.03G240100 | -
(S)-3-methyl-2-oxopentanoate dehydrogenase (acylating) | NAD+ + coenzyme A + (S)-3-methyl-2-oxopentanoate → NADH + CO2 + 2-methylbutanoyl-CoA | mitochondrion | - | GLYMA.07G246000 or GLYMA.06G120300 or GLYMA.04G243000 or GLYMA.04G212100 or GLYMA.18G148300 or GLYMA.17G028000 | -
2-MEBUCOA-ETF-RXN | H+ + an oxidized electron-transfer flavoprotein + 2-methylbutanoyl-CoA → a reduced electron-transfer flavoprotein + (E)-2-methylcrotonoyl-CoA | mitochondrion | - | - | -
Tiglyl-CoA hydratase | (E)-2-methylcrotonoyl-CoA + H2O → 2-methyl-3-hydroxybutyryl-CoA | mitochondrion | - | - | -
1.1.1.178-RXN | 2-methyl-3-hydroxybutyryl-CoA + NAD+ → H+ + NADH + 2-methylacetoacetyl-CoA | mitochondrion | - | - | -
2-methylacetoacetyl-CoA thiolase | 2-methylacetoacetyl-CoA + coenzyme A → propanoyl-CoA + acetyl-CoA | mitochondrion | - | - | -
ACETYL-COA-ACETYLTRANSFER-RXN | 2 acetyl-CoA ⇌ coenzyme A + ACETOACETYL-COA_m | mitochondrion | - | GLYMA.02G308500 or GLYMA.14G004600 or GLYMA.07G268500 or GLYMA.17G005300 | -
ACTCOA_m | 3-KETOBUTYRATE_m + acetyl-CoA ⇌ ACETOACETYL-COA_m + acetate | mitochondrion | - | - | -
CITSYN-RXN | Oxaloacetate + H2O + acetyl-CoA → H+ + coenzyme A + citrate | mitochondrion | - | GLYMA.08G157700 or GLYMA.08G311200 or GLYMA.02G288500 or GLYMA.18G104400 or GLYMA.14G026400 or GLYMA.15G268500 | -
citrate dehydratase | citrate ⇌ cis-aconitate + H2O | mitochondrion | - | GLYMA.03G135100 or GLYMA.20G036700 or GLYMA.19G065100 or GLYMA.01G216100 or GLYMA.01G162800 or GLYMA.14G105300 or GLYMA.12G098900 or GLYMA.12G171900 or GLYMA.13G308700 or GLYMA.11G165500 or GLYMA.06G305700 or GLYMA.12G193800 or GLYMA.01G053900 or GLYMA.11G080600 | -
cis-aconitate hydratase | cis-aconitate + H2O → D-threo-isocitrate | mitochondrion | - | GLYMA.12G098900 or GLYMA.12G193800 or GLYMA.06G305700 or GLYMA.11G080600 or GLYMA.01G162800 or GLYMA.13G308700 or GLYMA.03G135100 or GLYMA.20G036700 or GLYMA.19G065100 or GLYMA.01G216100 or GLYMA.14G105300 or GLYMA.12G171900 or GLYMA.11G165500 or GLYMA.01G053900 | -
ISOCITDEH-RXN | D-threo-isocitrate + NADP ⇌ CO2 + 2-oxoglutarate + NADPH | mitochondrion | - | GLYMA.02G241200 or GLYMA.08G160500 or GLYMA.05G005300 or GLYMA.15G266700 or GLYMA.19G005100 or GLYMA.14G211000 | -
2-oxoglutarate dehydrogenase complex | NAD+ + coenzyme A + 2-oxoglutarate → NADH + CO2 + succinyl-CoA | mitochondrion | - | - | -
SUCCCOASYN-RXN | coenzyme A + succinate + ATP ⇌ succinyl-CoA + ADP + phosphate | mitochondrion | - | GLYMA.13G125400 or GLYMA.10G039000 or GLYMA.09G164900 or GLYMA.16G213200 or GLYMA.18G157500 or GLYMA.04G142900 | -
2OXOGLUTDECARB_RXN_m | 2 H+ + 2-oxoglutarate + 2-oxoglutarate-dehydrogenase-E2-protein-N6-lipoyl-L-lysine_m → CO2 + 2-oxoglutarate-dehydrogenase-E2-protein-N6-S-succinyldihydrolipoyl-L-lysine_m | mitochondrion | - | GLYMA.20G099200 or GLYMA.10G290100 or GLYMA.18G287400 or GLYMA.02G094300 | -
RXN0_1147_m | 2-oxoglutarate-dehydrogenase-E2-protein-N6-S-succinyldihydrolipoyl-L-lysine_m + CoA → H+ + succinyl-CoA + 2-oxoglutarate-dehydrogenase-E2-protein-N6-dihydrolipoyl-L-lysine_m | mitochondrion | - | GLYMA.02G292500 or GLYMA.14G022100 | -
RXN_7716_m | NAD+ + 2-oxoglutarate-dehydrogenase-E2-protein-N6-dihydrolipoyl-L-lysine_m → H+ + NADH + 2-oxoglutarate-dehydrogenase-E2-protein-N6-lipoyl-L-lysine_m | mitochondrion | - | - | -
BRANCHED-CHAINAMINOTRANSFERLEU-RXN | 2-oxoglutarate + L-Leucine ⇌ 4-methyl-2-oxopentanoate + L-glutamate | mitochondrion | - | GLYMA.01G196300 or GLYMA.08G063300 or GLYMA.07G186100 or GLYMA.08G063200 or GLYMA.11G045300 or GLYMA.08G063000 or GLYMA.04G049200 or GLYMA.07G186000 or GLYMA.06G050100 or GLYMA.01G027400 or GLYMA.02G037600 or GLYMA.07G168700 or GLYMA.10G156700 or GLYMA.03G240100 | -
4-methyl-2-oxopentanoate dehydrogenase (acylating) | NAD+ + coenzyme A + 4-methyl-2-oxopentanoate → NADH + CO2 + isovaleryl-CoA | mitochondrion | - | GLYMA.07G246000 or GLYMA.06G120300 or GLYMA.04G243000 or GLYMA.04G212100 or GLYMA.18G148300 or GLYMA.17G028000 | -
RXN0_2301_m | H+ + an oxidized electron-transfer flavoprotein + isovaleryl-CoA → a reduced electron-transfer flavoprotein + 3-methylcrotonyl-CoA | mitochondrion | - | GLYMA.U019900 or GLYMA.12G071100 | -
METHYLCROTONYL-COA-CARBOXYLASE-RXN | ATP + hydrogen carbonate + 3-methylcrotonyl-CoA → H+ + ADP + phosphate + 3-methylglutaconyl-CoA | mitochondrion | - | GLYMA.02G131500 or GLYMA.02G145300 or GLYMA.10G028700 or GLYMA.07G213500 | -
METHYLGLUTACONYL-COA-HYDRATASE-RXN | H2O + 3-methylglutaconyl-CoA → (S)-3-hydroxy-3-methylglutaryl-CoA | mitochondrion | - | GLYMA.05G063900 or GLYMA.17G145600 | -
HYDROXYMETHYLGLUTARYL-COA-LYASE-RXN | (S)-3-hydroxy-3-methylglutaryl-CoA → 3-KETOBUTYRATE_m + acetyl-CoA | mitochondrion | - | GLYMA.20G043000 or GLYMA.02G277900 or GLYMA.14G036600 or GLYMA.19G128600 or GLYMA.07G235400 | -
SERINE-O-ACETTRAN-RXN | acetyl-CoA + L-Serine → coenzyme A + O-acetyl-L-serine | mitochondrion | - | GLYMA.02G299100 or GLYMA.02G042000 or GLYMA.16G027700 or GLYMA.16G118800 or GLYMA.17G208800 or GLYMA.11G084100 or GLYMA.18G188200 or GLYMA.07G058800 or GLYMA.01G160000 or GLYMA.18G080000 or GLYMA.14G014700 or GLYMA.08G327400 | -
ACSERLY-RXN | O-acetyl-L-serine + H2S → H+ + acetate + L-Cysteine | mitochondrion | - | GLYMA.19G242300 or GLYMA.03G244800 or GLYMA.20G229000 or GLYMA.08G164600 or GLYMA.10G247900 or GLYMA.01G237900 or GLYMA.11G005800 or GLYMA.07G206800 or GLYMA.20G148100 or GLYMA.03G006700 or GLYMA.15G262500 or GLYMA.20G228900 or GLYMA.02G138400 or GLYMA.10G159700 or GLYMA.19G119200 or GLYMA.10G159800 or GLYMA.18G234600 or GLYMA.09G258000 or GLYMA.01G051100 | -
1_5_5_1_RXN_m | an ubiquinone + a reduced electron-transfer flavoprotein → H+ + an ubiquinol + an oxidized electron-transfer flavoprotein | mitochondrion | - | GLYMA.20G093500 or GLYMA.15G029200 | -
MEPROPCOA-ETF-RXN | H+ + isobutanoyl-CoA + an oxidized electron-transfer flavoprotein → a reduced electron-transfer flavoprotein + methylacrylyl-CoA | mitochondrion | - | - | -
Methylacrylyl-CoA hydratase | H2O + methylacrylyl-CoA → (S)-3-hydroxy-isobutanoyl-CoA | mitochondrion | - | - | -
3-hydroxyisobutyryl-CoA hydrolase | (S)-3-hydroxy-isobutanoyl-CoA + H2O → H+ + coenzyme A + (S)-3-hydroxy-isobutanoate | mitochondrion | - | GLYMA.16G209300 or GLYMA.03G117300 or GLYMA.18G109900 or GLYMA.08G307800 or GLYMA.14G102600 or GLYMA.17G222800 or GLYMA.16G080900 | -
3-HYDROXYISOBUTYRATE-DEHYDROGENASE-RXN | NAD+ + (S)-3-hydroxy-isobutanoate → H+ + NADH + (S)-methylmalonate-semialdehyde | mitochondrion | - | GLYMA.15G131200 or GLYMA.09G025100 | -
RXN-11213 | NAD+ + coenzyme A + (S)-methylmalonate-semialdehyde + H2O → H+ + NADH + propanoyl-CoA + hydrogen carbonate | mitochondrion | - | - | -
RXN0-5224 | H+ + hydrogen carbonate ⇌ CO2 + H2O | mitochondrion | - | - | -
PROLINE-DEHYDROGENASE | an oxidized electron-transfer flavoprotein + L-proline → a reduced electron-transfer flavoprotein + (S)-1-pyrroline-5-carboxylate | mitochondrion | - | - | -
RXN-7183 | 2 H2O + NADP + (S)-1-pyrroline-5-carboxylate → H+ + L-glutamate + NADPH | mitochondrion | - | GLYMA.05G029100 or GLYMA.20G086900 or GLYMA.17G097800 or GLYMA.17G097700 or GLYMA.05G029200 | -
Valine transaminase | 2-oxoglutarate + L-Valine ⇌ 3-methyl-2-oxobutanoate + L-glutamate | mitochondrion | - | GLYMA.10G156700 or GLYMA.03G240100 | -
1.2.1.25-RXN | NAD+ + coenzyme A + 3-methyl-2-oxobutanoate → NADH + CO2 + isobutanoyl-CoA | mitochondrion | - | GLYMA.07G246000 or GLYMA.06G120300 or GLYMA.04G243000 or GLYMA.04G212100 or GLYMA.18G148300 or GLYMA.17G028000 | -
isobutyryl-CoA dehydrogenase | H+ + isobutanoyl-CoA + FAD → FADH2 + methylacrylyl-CoA | mitochondrion | - | - | -
DIHYDROFOLATESYNTH-RXN | ATP + L-glutamate + 7,8-dihydropteroate → H+ + ADP + 7,8-dihydrofolate monoglutamate + phosphate | mitochondrion | - | GLYMA.10G065800 or GLYMA.14G160900 | -
DIHYDROFOLATEREDUCT-RXN | H+ + 7,8-dihydrofolate monoglutamate + NADPH → NADP + Tetrahydrofolate | mitochondrion | - | G-7081 [G_7081] or GLYMA.02G211600 or GLYMA.03G004300 or GLYMA.19G121600 or GLYMA.04G010800 or GLYMA.06G010600 or GLYMA.12G041000 or GLYMA.11G115200 or G-7081 [G_7081] | -
GLUTAMATE-DEHYDROGENASE-RXN | NAD+ + H2O + L-glutamate → H+ + NADH + 2-oxoglutarate + ammonium | mitochondrion | - | GLYMA.U016800 or GLYMA.16G041200 or GLYMA.16G153400 or GLYMA.05G066200 or GLYMA.02G072200 or GLYMA.19G111000 or GLYMA.17G148000 or GLYMA.01G204600 | -
GABATRANSAM-RXN | 2-oxoglutarate + 4-AMINO-BUTYRATE_m → L-glutamate + succinate semialdehyde | mitochondrion | - | GLYMA.11G096200 or GLYMA.12G022300 or GLYMA.03G057900 | -
GLUTAMINESYN-RXN | ATP + L-glutamate + ammonium → H+ + ADP + phosphate + L-glutamine | mitochondrion | - | GLYMA.12G109200 or GLYMA.10G060200 or GLYMA.15G102000 or GLYMA.09G173200 or GLYMA.13G210800 or GLYMA.07G104500 or GLYMA.02G244000 or GLYMA.02G127500 or GLYMA.15G186600 or GLYMA.18G041100 or GLYMA.14G213300 or GLYMA.14G213200 or GLYMA.11G215500 or GLYMA.02G243900 | -
succinate semialdehyde dehydrogenase | NAD+ + H2O + succinate semialdehyde → 2 H+ + NADH + succinate | mitochondrion | - | GLYMA.14G019500 or GLYMA.15G263500 or GLYMA.16G028700 or GLYMA.03G052700 or GLYMA.08G163700 or GLYMA.07G059800 | -
SUCCINATE-DEHYDROGENASE-UBIQUINONE-RXN | an ubiquinone + succinate → an ubiquinol + fumarate | mitochondrion | - | GLYMA.16G026500 or GLYMA.04G178200 or GLYMA.07G057500 or GLYMA.04G178000 or GLYMA.17G243600 or GLYMA.16G066200 or GLYMA.20G018300 or GLYMA.06G305600 or GLYMA.12G099000 or GLYMA.14G081700 or GLYMA.11G067800 or GLYMA.06G185100 or GLYMA.01G175600 or GLYMA.02G057400 or GLYMA.04G179700 | -
FUMHYDR-RXN | H2O + fumarate → (S)-malate | mitochondrion | - | GLYMA.11G155200 or GLYMA.02G015800 or GLYMA.10G016200 or GLYMA.02G015700 | -
MALATE-DEH-RXN | NAD+ + (S)-malate ⇌ H+ + NADH + Oxaloacetate | mitochondrion | - | GLYMA.05G026300 or GLYMA.07G113600 or GLYMA.12G159300 or GLYMA.06G231500 or GLYMA.11G043900 or GLYMA.13G104800 or GLYMA.07G185400 or GLYMA.02G005500 or GLYMA.08G063800 or GLYMA.10G006500 or GLYMA.17G100600 or GLYMA.01G197700 or GLYMA.01G197700 or GLYMA.17G100600 or GLYMA.10G006500 or GLYMA.08G063800 or GLYMA.02G005500 or GLYMA.07G185400 or GLYMA.13G104800 or GLYMA.11G043900 or GLYMA.06G231500 or GLYMA.12G159300 or GLYMA.07G113600 or GLYMA.05G026300 | -
1.10.2.2-RXN | 2 H+ + 2 an oxidized c-type cytochrome + an ubiquinol → 4 Pumped-PROTON_m + an ubiquinone + 2 a reduced c-type cytochrome | mitochondrion | - | GLYMA.02G066400 or GLYMA.16G087200 or GLYMA.08G346200 or GLYMA.05G092000 or GLYMA.07G122200 or GLYMA.18G156500 or GLYMA.15G114600 | -
CYTOCHROME-C-OXIDASE-RXN | 8 H+ + 4 a reduced c-type cytochrome + OXYGEN-MOLECULE_m → 4 Pumped-PROTON_m + 4 an oxidized c-type cytochrome + 2 H2O | mitochondrion | - | GLYMA.05G110100 or GLYMA.02G208900 or GLYMA.17G069400 or GLYMA.13G090900 or GLYMA.17G157000 or GLYMA.14G177100 or GLYMA.11G040300 or GLYMA.15G010900 or GLYMA.08G209700 or GLYMA.07G032800 or GLYMA.04G162500 or GLYMA.03G094400 or GLYMA.09G040100 or GLYMA.15G145300 or GLYMA.12G155300 or GLYMA.13G362900 | -
L-galactonolactone dehydrogenase | 2 an oxidized c-type cytochrome + L-galactono-1,4-lactone → 3 H+ + 2 a reduced c-type cytochrome + L-ascorbate | mitochondrion | - | GLYMA.02G166300 or GLYMA.10G104100 | -
Ascorbic acid peroxidase | H+ + L-ascorbate + hydrogen peroxide → L-dehydro-ascorbate + 2 H2O | mitochondrion | - | GLYMA.U021900 or GLYMA.12G073100 | -
1.8.5.1-RXN | 2 glutathione + L-dehydro-ascorbate → H+ + glutathione disulfide + L-ascorbate | mitochondrion | - | GLYMA.18G040100 or GLYMA.11G216400 or GLYMA.20G240300 or GLYMA.14G096700 or GLYMA.09G280900 or GLYMA.06G052600 or GLYMA.15G010700 or GLYMA.04G051900 or GLYMA.02G263800 or GLYMA.08G209900 or GLYMA.17G227700 or GLYMA.14G057300 or GLYMA.13G363100 or GLYMA.07G032600 or GLYMA.03G056300 or GLYMA.10G291100 | -
L-ascorbate peroxidase | 2 H+ + 2 L-ascorbate + hydrogen peroxide → 2 H2O + 2 monodehydroascorbate radical | mitochondrion | - | GLYMA.02G209000 or GLYMA.19G103900 or GLYMA.15G180400 or GLYMA.01G162400 or GLYMA.14G177200 or GLYMA.12G073100 or GLYMA.12G032300 or GLYMA.10G072600 or GLYMA.04G248300 or GLYMA.01G164600 or GLYMA.11G107200 or GLYMA.01G164700 or GLYMA.06G114400 or GLYMA.11G078400 or GLYMA.19G051400 or GLYMA.U021900 or GLYMA.11G080900 or GLYMA.06G068200 | -
monodehydroascorbate reductase (NADPH) | NADPH + 2 monodehydroascorbate radical → H+ + 2 L-ascorbate + NADP | mitochondrion | - | GLYMA.10G067500 or GLYMA.11G209100 | -
L-ascorbate peroxidase | 2 monodehydroascorbate radical → H+ + L-ascorbate + L-dehydro-ascorbate | mitochondrion | - | - | -
GLUTATHIONE-REDUCT-NADPH-RXN | H+ + glutathione disulfide + NADPH → 2 glutathione + NADP | mitochondrion | - | GLYMA.07G250600 or GLYMA.05G163500 or GLYMA.16G155700 or GLYMA.10G032100 or GLYMA.02G142000 or GLYMA.02G074200 or GLYMA.02G141800 | -
H+_Ppiase | H+ + H2O + diphosphate ⇌ 2 Pumped-PROTON_m + 2 phosphate | mitochondrion | - | - | -
Mitochondrial ATP Synthase | 10 Pumped-PROTON_m + 3 ADP + 3 phosphate → 7 H+ + 3 H2O + 3 ATP | mitochondrion | - | - | -
UCP_mc | Pumped-PROTON_m → H+ | mitochondrion | - | - | -
FAD | an ubiquinone + FADH2 → H+ + an ubiquinol + FAD | mitochondrion | - | - | -
NADH-DEHYDROG-A-RXN | 5 H+ + NADH + an ubiquinone → NAD+ + 4 Pumped-PROTON_m + an ubiquinol | mitochondrion | - | GLYMA.13G196600 or GLYMA.11G152400 or GLYMA.04G140400 or GLYMA.13G196500 or GLYMA.02G166300 or GLYMA.10G104100 or GLYMA.19G081000 or GLYMA.12G090500 or GLYMA.20G110900 or GLYMA.18G262700 or GLYMA.10G277900 or GLYMA.14G132200 or GLYMA.05G147300 or GLYMA.01G101600 or GLYMA.18G100900 or GLYMA.19G083500 or GLYMA.05G094500 or GLYMA.11G182300 or GLYMA.01G136800 or GLYMA.10G068800 or GLYMA.11G146100 or GLYMA.08G104300 or GLYMA.13G068600 or GLYMA.09G011900 or GLYMA.18G146300 or GLYMA.18G155600 or GLYMA.11G070900 or GLYMA.15G071900 or GLYMA.20G108500 or GLYMA.02G174400 or GLYMA.09G091000 or GLYMA.01G228400 or GLYMA.15G231900 or GLYMA.14G093300 or GLYMA.U008600 or GLYMA.05G134900 or GLYMA.05G106100 or GLYMA.15G187800 or GLYMA.U041500 or GLYMA.10G098500 or GLYMA.15G187600 or GLYMA.14G093400 or GLYMA.15G116500 or GLYMA.U041400 or GLYMA.13G193600 or GLYMA.10G005500 or GLYMA.17G160400 or GLYMA.11G011200 or GLYMA.10G128100 or GLYMA.13G367000 or GLYMA.05G139800 or GLYMA.18G217700 or GLYMA.18G041700 or GLYMA.11G235100 or GLYMA.08G301000 or GLYMA.03G214500 or GLYMA.02G003300 or GLYMA.04G030800 or GLYMA.09G271600 or GLYMA.13G241500 or GLYMA.18G155500 or GLYMA.10G093900 or GLYMA.11G214800 or GLYMA.04G050600 or GLYMA.17G186100 or GLYMA.01G136900 or GLYMA.07G130200 or GLYMA.15G188000 or GLYMA.05G236100 or GLYMA.09G129000 or GLYMA.06G051400 or GLYMA.13G127400 or GLYMA.04G030700 or GLYMA.08G090100 or GLYMA.20G079400 or GLYMA.06G030700 or GLYMA.U040900 or GLYMA.17G185800 or GLYMA.05G204300 or GLYMA.01G172300 or GLYMA.08G011600 or GLYMA.14G103300 or GLYMA.19G211200 or GLYMA.15G006400 | -
RXN0-5330 | H+ + NADH + an ubiquinone → NAD+ + an ubiquinol | mitochondrion | - | GLYMA.02G227700 or GLYMA.11G173700 or GLYMA.13G246600 or GLYMA.12G107000 or GLYMA.08G058000 or GLYMA.06G298300 or GLYMA.15G067300 or GLYMA.12G201300 or GLYMA.07G189900 or GLYMA.07G191200 or GLYMA.12G106900 or GLYMA.18G061700 or GLYMA.08G059300 or GLYMA.14G194600 or GLYMA.12G093900 or GLYMA.06G298200 or GLYMA.11G179300 or GLYMA.05G195400 or GLYMA.04G132100 or GLYMA.13G030800 or GLYMA.12G094100 or GLYMA.11G179400 or GLYMA.13G300900 or GLYMA.08G003000 | -
RXN0-5330 | H+ + an ubiquinone + NADPH → an ubiquinol + NADP | mitochondrion | - | GLYMA.02G227700 or GLYMA.11G173700 or GLYMA.13G246600 or GLYMA.12G107000 or GLYMA.08G058000 or GLYMA.06G298300 or GLYMA.15G067300 or GLYMA.12G201300 or GLYMA.07G189900 or GLYMA.07G191200 or GLYMA.12G106900 or GLYMA.18G061700 or GLYMA.08G059300 or GLYMA.14G194600 or GLYMA.12G093900 or GLYMA.06G298200 or GLYMA.11G179300 or GLYMA.05G195400 or GLYMA.04G132100 or GLYMA.13G030800 or GLYMA.12G094100 or GLYMA.11G179400 or GLYMA.13G300900 or GLYMA.08G003000 | -
RXN-7183 | NAD+ + 2 H2O + (S)-1-pyrroline-5-carboxylate → H+ + NADH + L-glutamate | mitochondrion | - | GLYMA.05G029100 or GLYMA.20G086900 or GLYMA.17G097800 or GLYMA.17G097700 or GLYMA.05G029200 | -
SPONTPRO-RXN | H+ + H2O + (S)-1-pyrroline-5-carboxylate ⇌ L-glutamate-5-semialdehyde | mitochondrion | - | - | -
ISOCITRATE-DEHYDROGENASE-NAD+-RXN | NAD+ + D-threo-isocitrate → NADH + CO2 + 2-oxoglutarate | mitochondrion | - | GLYMA.10G058100 or GLYMA.13G144900 or GLYMA.11G084000 or GLYMA.02G042100 or GLYMA.14G001900 or GLYMA.16G118900 | -
4-aminobutyrate--pyruvate transaminase | 4-AMINO-BUTYRATE_m + pyruvate → L-alanine + succinate semialdehyde | mitochondrion | - | - | -
RXN0-1134 | H+ + pyruvate + Enzyme-N6-lipoyl-L-lysine_m → CO2 + Enzyme-N6-S-acetyldihydrolipoyl-L-lysine_m | mitochondrion | - | GLYMA.18G130600 or GLYMA.02G294500 or GLYMA.16G018300 or GLYMA.14G020200 or GLYMA.01G038000 or GLYMA.18G130500 or GLYMA.14G186900 or GLYMA.05G141000 or GLYMA.07G049600 or GLYMA.14G092100 or GLYMA.02G026800 or GLYMA.19G141500 or GLYMA.08G096300 or GLYMA.08G292800 or GLYMA.17G231400 or GLYMA.19G260000 or GLYMA.03G261000 | -
RXN0-1133 | coenzyme A + Enzyme-N6-S-acetyldihydrolipoyl-L-lysine_m → acetyl-CoA + Enzyme-N6-dihydrolipoyl-L-lysine_m | mitochondrion | - | GLYMA.10G215400 or GLYMA.10G201000 or GLYMA.20G114500 or GLYMA.01G081900 or GLYMA.20G189500 or GLYMA.20G176300 or GLYMA.16G004400 or GLYMA.07G035000 | -
dihydrolipoyl dehydrogenase | NAD+ + Enzyme-N6-dihydrolipoyl-L-lysine_m → H+ + NADH + Enzyme-N6-lipoyl-L-lysine_m | mitochondrion | - | GLYMA.19G024900 | -
ARYLFORMAMIDASE-RXN | H2O + N-formylkynurenine → H+ + Formate + L-kynurenine | cytosol | - | GLYMA.11G000800 or GLYMA.20G126800 or GLYMA.10G263400 or GLYMA.04G140300 or GLYMA.20G126900 or GLYMA.10G263300 | -
ASPARTATEKIN-RXN | ATP + L-ASPARTATE_p → ADP + L-aspartyl-4-phosphate | plastid | - | GLYMA.16G147300 or GLYMA.19G102100 or GLYMA.08G107800 or GLYMA.18G002900 or GLYMA.02G066100 or GLYMA.16G049300 or GLYMA.05G151100 | -
ASPARTATE-SEMIALDEHYDE-DEHYDROGENASE-RXN | NADPH + H+ + L-aspartyl-4-phosphate → NADP + phosphate + L-aspartate-semialdehyde | plastid | - | GLYMA.05G240700 or GLYMA.08G047800 | -
HOMOSERDEHYDROG_RXN_(NADP)_p | NADPH + H+ + L-aspartate-semialdehyde → NADP + L-homoserine | plastid | - | GLYMA.07G116600 or GLYMA.20G053200 or GLYMA.08G107800 or GLYMA.18G002900 or GLYMA.05G151100 | -
HOMOSERKIN-RXN | ATP + L-homoserine → H+ + ADP + O-phospho-L-homoserine | plastid | - | GLYMA.02G311600 or GLYMA.14G001000 | -
THRESYN-RXN | H2O + O-phospho-L-homoserine → phosphate + L-Threonine | plastid | - | GLYMA.17G052000 or GLYMA.13G347100 or GLYMA.15G027000 | -
THREDEHYD-RXN | L-Threonine → 2-oxobutanoate + ammonium | plastid | - | GLYMA.13G148600 or GLYMA.10G064000 | -
HOMOSERDEHYDROG-RXN | H+ + NADH + L-aspartate-semialdehyde → NAD+ + L-homoserine | plastid | - | GLYMA.07G116600 or GLYMA.20G053200 or GLYMA.08G107800 or GLYMA.18G002900 or GLYMA.05G151100 | -
ATP-CITRATE-PRO-S--LYASE-RXN | coenzyme A + ATP + citrate → phosphate + acetyl-CoA + ADP + Oxaloacetate | cytosol | - | GLYMA.07G239700 or GLYMA.03G228900 or GLYMA.08G159900 or GLYMA.15G140200 or GLYMA.15G267000 or GLYMA.19G226100 or GLYMA.15G140300 or GLYMA.02G036300 or GLYMA.01G028900 or GLYMA.09G035600 or GLYMA.17G033600 | -
ATP-DEAMINASE-RXN | H+ + H2O + ATP → ammonium + ITP | cytosol | - | GLYMA.01G119500 or GLYMA.03G055900 or GLYMA.13G071100 or GLYMA.18G127300 or GLYMA.13G071000 or GLYMA.12G142700 or GLYMA.08G295700 | -
ATP-PYROPHOSPHATASE-RXN | H2O + ATP → H+ + diphosphate + AMP | cytosol | - | GLYMA.17G045000 or GLYMA.18G288200 or GLYMA.15G211400 or GLYMA.11G143900 or GLYMA.13G115000 or GLYMA.10G243200 or GLYMA.15G044300 or GLYMA.19G134900 or GLYMA.17G053900 or GLYMA.03G027600 | -
ATPase_tx | H2O + ATP → H+ + phosphate + ADP | cytosol | - | - | -
Acyl_CoA_oxidase_x | propanoyl-CoA + oxygen → acryloyl-CoA + hydrogen peroxide | peroxisome | - | - | -
Alpha-Linolenate_ACT | coenzyme A + ATP + Alpha-linolenate → diphosphate + AMP + LINOLENOYL-COA_x | peroxisome | - | - | -
Linolenoyl-CoA_oxi | 8 NAD+ + 8 H2O + 8 coenzyme A + LINOLENOYL-COA_x + 5 FAD → 8 NADH + 3 H+ + 9 acetyl-CoA + 5 FADH2 | peroxisome | - | - | -
Arachidate_ACT_x | coenzyme A + ATP + arachidate → diphosphate + AMP + arachidoyl-CoA | peroxisome | - | - | -
Arachidoyl-CoA_oxi | NAD+ + H2O + coenzyme A + arachidoyl-CoA + FAD → NADH + acetyl-CoA + STEAROYL-COA_x + FADH2 | peroxisome | - | - | -
Stearoyl-CoA_oxi | NAD+ + H2O + coenzyme A + STEAROYL-COA_x + FAD → NADH + acetyl-CoA + FADH2 + PALMITYL-COA_x | peroxisome | - | - | -
Palmityl-CoA_oxi | NAD+ + H2O + coenzyme A + FAD + PALMITYL-COA_x → NADH + acetyl-CoA + FADH2 + myristoyl-CoA | peroxisome | - | - | -
Tetradecanoyl-CoA_oxi | 6 NAD+ + 6 H2O + 6 coenzyme A + 6 FAD + myristoyl-CoA → 6 NADH + 7 acetyl-CoA + 6 FADH2 | peroxisome | - | - | -
BENZENE-12-DIOXYGENASE-RXN | H+ + NADH + oxygen + benzene → NAD + cis-1,2-dihydrobenzene-1,2-diol | cytosol | - | GLYMA.12G094000 | -
BIS5-ADENOSYL-TRIPHOSPHATASE-RXN | H2O + 5',5'''-diadenosine triphosphate → 2 H+ + ADP + AMP | cytosol | - | GLYMA.11G201800 | -
Beta_Oxidation_x | 7 NAD+ + 7 H2O + 8 coenzyme A + ATP + 7 oxygen + Palmitate → 7 NADH + 7 H+ + diphosphate + 8 acetyl-CoA + AMP + 7 hydrogen peroxide | peroxisome | - | - | -
CARBAMATE-KINASE-RXN | 2 H+ + ADP + carbamoyl-phosphate → CO2 + ATP + ammonium | mitochondrion | - | - | -
CARBODEHYDRAT-RXN | carbonic acid ⇌ CO2 + H2O | cytosol | - | GLYMA.13G324400 or GLYMA.13G146100 or GLYMA.19G135900 or GLYMA.01G030500 or GLYMA.02G213700 or GLYMA.10G059400 or GLYMA.03G133600 or GLYMA.06G264600 or GLYMA.08G286700 or GLYMA.04G152000 or GLYMA.19G137100 or GLYMA.10G059200 or GLYMA.19G185900 or GLYMA.03G185600 or GLYMA.14G181400 or GLYMA.12G176000 or GLYMA.16G061000 or GLYMA.11G196600 or GLYMA.19G007700 or GLYMA.05G007100 or GLYMA.15G057700 or GLYMA.18G138400 or GLYMA.13G257200 or GLYMA.11G196700 or GLYMA.03G185500 or GLYMA.06G182700 or GLYMA.02G035000 or GLYMA.19G104800 or GLYMA.10G073400 or GLYMA.12G175800 or GLYMA.19G081100 | -
CARBOXYCYCLOHEXADIENYL-DEHYDRATASE-RXN | H+ + L-arogenate → CARBON-DIOXIDE_p + H2O + L-Phenylalanine | plastid | - | GLYMA.13G309300 or GLYMA.13G319000 or GLYMA.12G181800 or GLYMA.12G085500 or GLYMA.11G189100 or GLYMA.U021400 or GLYMA.09G004200 or GLYMA.17G012600 or GLYMA.19G053000 or GLYMA.12G193000 or GLYMA.12G072500 | -
CARBOXYMETHYLENEBUTENOLIDASE-RXN | H2O + cis-dienelactone → H+ + 2-maleylacetate | cytosol | - | GLYMA.17G018200 or GLYMA.13G210000 or GLYMA.06G325100 or GLYMA.04G256500 | -
CARVEOL-DEHYDROGENASE-RXN | NADP+ + (-)-trans-carveol → H+ + NADPH + R-(-)-carvone | cytosol | - | GLYMA.04G174600 or GLYMA.06G190100 or GLYMA.04G003400 or GLYMA.04G003300 | -
CATAL-RXN | 2 hydrogen peroxide → 2 H2O + oxygen | peroxisome | - | GLYMA.17G261700 or GLYMA.14G223500 or GLYMA.06G017900 or GLYMA.04G017500 | -
CATECHOL-OXIDASE-RXN | oxygen + 2 catechol → 2 H2O + 2 1,2-benzoquinone | cytosol | - | GLYMA.15G071200 or GLYMA.13G242400 or GLYMA.15G071100 or GLYMA.04G121700 or GLYMA.15G071000 or GLYMA.18G225000 or GLYMA.01G139800 or GLYMA.13G242300 or GLYMA.18G225100 or GLYMA.06G270400 or GLYMA.13G183200 or GLYMA.07G193600 or GLYMA.13G183000 or GLYMA.13G183500 or GLYMA.11G151500 | -
CDP-GLYCEROL-PYROPHOSPHATASE-RXN | H2O + CDP-glycerol → 2 H+ + sn-glycerol 3-phosphate + CMP | cytosol | - | GLYMA.06G176400 or GLYMA.05G042300 or GLYMA.17G125000 or GLYMA.06G176500 | -
CDPKIN-RXN | ATP + CDP ⇌ ADP + CTP | mitochondrion | - | GLYMA.05G045200 or GLYMA.07G115900 or GLYMA.03G109500 or GLYMA.17G127400 | -
CELLULOSE_SYNTHASE_UDP_FORMING_RXN_c | UDP-D-glucose → H+ + UDP + (1,4-beta-D-glucosyl)n | cytosol | - | GLYMA.02G301300 or GLYMA.05G187300 or GLYMA.12G237000 or GLYMA.17G072200 or GLYMA.04G063800 or GLYMA.07G202000 or GLYMA.01G014000 or GLYMA.13G126000 or GLYMA.14G012800 or GLYMA.14G012900 or GLYMA.09G208200 or GLYMA.02G301200 or GLYMA.15G157100 or GLYMA.04G255400 or GLYMA.09G051100 or GLYMA.08G088400 or GLYMA.08G330700 or GLYMA.18G098100 or GLYMA.12G192000 or GLYMA.02G080900 or GLYMA.08G117500 or GLYMA.06G316700 or GLYMA.10G189300 or GLYMA.06G225500 or GLYMA.06G069600 or GLYMA.04G142700 or GLYMA.16G165900 or GLYMA.04G153700 or GLYMA.13G174300 or GLYMA.13G202500 or GLYMA.02G205800 or GLYMA.06G324300 or GLYMA.12G192100 or GLYMA.12G096900 or GLYMA.15G275000 or GLYMA.04G067900 or GLYMA.08G330600 or GLYMA.09G103000 or GLYMA.10G223500 or GLYMA.06G065000 or GLYMA.06G307900 or GLYMA.12G191700 or GLYMA.10G039600 or GLYMA.16G081000 or GLYMA.06G225400 or GLYMA.12G191800 or GLYMA.12G191500 or GLYMA.06G316800 or GLYMA.08G145600 or GLYMA.05G160000 or GLYMA.13G310300 or GLYMA.04G173700 or GLYMA.11G151800 | -
CHOLESTENONE-5-BETA-REDUCTASE-RXN | NADP+ + 5beta;-cholestan-3-one → H+ + NADPH + cholest-4-en-3-one | cytosol | - | GLYMA.06G044600 or GLYMA.14G087400 or GLYMA.07G242400 or GLYMA.11G178800 or GLYMA.18G063300 | -
CINNAMYL-ALCOHOL-DEHYDROGENASE-RXN | NADP+ + cinnamyl alcohol → H+ + NADPH + cinnamaldehyde | cytosol | - | GLYMA.20G128600 or GLYMA.01G020900 or GLYMA.08G275700 or GLYMA.09G201100 or GLYMA.16G096300 or GLYMA.09G201200 or GLYMA.18G177000 or GLYMA.08G276100 or GLYMA.08G320900 or GLYMA.10G262400 or GLYMA.01G021000 or GLYMA.07G175200 or GLYMA.18G091300 or GLYMA.08G280500 or GLYMA.12G019900 or GLYMA.12G019800 or GLYMA.18G091500 | -
CINNAMOYL-COA-REDUCTASE-RXN | NADP+ + coenzyme A + cinnamaldehyde → H+ + NADPH + (E)-cinnamoyl-CoA | cytosol | - | GLYMA.15G125100 or GLYMA.11G164700 or GLYMA.18G057900 or GLYMA.13G369800 or GLYMA.08G218100 or GLYMA.07G023700 or GLYMA.15G003600 or GLYMA.19G006900 or GLYMA.07G026300 or GLYMA.08G270600 or GLYMA.19G007200 or GLYMA.14G197600 or GLYMA.09G205700 or GLYMA.02G230500 or GLYMA.05G006600 or GLYMA.01G017100 | -
RXN-8089 | oxygen + H2O + cinnamaldehyde → H+ + hydrogen peroxide + trans-cinnamate | cytosol | - | GLYMA.02G272200 or GLYMA.14G045100 or GLYMA.02G272400 | -
Deoxycytidylate kinase | ATP + CMP → ADP + CDP | plastid | - | GLYMA.03G102700 or GLYMA.07G121000 | -
CDPKIN-RXN | ATP + CDP ⇌ ADP + CTP | plastid | - | GLYMA.05G045200 or GLYMA.07G115900 or GLYMA.03G109500 or GLYMA.17G127400 | -
CORTISONE-BETA-REDUCTASE-RXN | NADP+ + 4,5beta;-dihydrocortisone → H+ + NADPH + cortisone | cytosol | - | GLYMA.06G044600 or GLYMA.14G087400 or GLYMA.07G242400 or GLYMA.11G178800 or GLYMA.18G063300 | -
CYCLOHEXADIENYL-DEHYDROGENASE-RXN | NAD + L-arogenate → NADH + CO2 + L-Tyrosine | cytosol | - | GLYMA.02G260900 | -
MONOPHENOL-MONOOXYGENASE-RXN | oxygen + L-Tyrosine → H2O + dopaquinone | cytosol | - | GLYMA.07G193400 or GLYMA.13G183500 or GLYMA.13G242000 or GLYMA.07G193300 or GLYMA.07G193500 or GLYMA.07G193600 or GLYMA.07G193200 or GLYMA.13G183000 | -